One subsystem of KBase model GCF_000023865.1, a genome-scale metabolic model of Saccharomonospora viridis DSM 43017: 9 reactions and 6 genes.
The model file names no subsystems; reactions are grouped by the subsystem or pathway that their identifiers have in BiGG, VMH, KEGG or MetaCyc, so a group may be only a fragment of its pathway.

- D-Ribulose5-phosphate -> Formate + H+ + 3-4-dihydroxy-2-butanone4-phosphate in the cytosol. D-ribulose 5-phosphate formate-lyase (L-3,4-dihydroxybutan-2-one 4-phosphate-forming) (EC 4.1.99.12), encoded by SVIR_RS19610 and SVIR_RS07660.
- 4--1-D-Ribitylamino-5-aminouracil + 3-4-dihydroxy-2-butanone4-phosphate <-> 2 H2O + Phosphate + H+ + 6-7-Dimethyl-8--1-D-ribityllumazine in the cytosol. 5-amino-6-(D-ribitylamino)uracil butanedionetransferase (EC 2.5.1.78), encoded by SVIR_RS07665.
- H+ + 2 6-7-Dimethyl-8--1-D-ribityllumazine -> Riboflavin + 4--1-D-Ribitylamino-5-aminouracil in the cytosol. 6,7-Dimethyl-8-(1-D-ribityl)lumazine:6,7-dimethyl-8-(1-D-ribityl)lumazine 2,3-butanediyltransferase (EC 2.5.1.9), encoded by SVIR_RS07655.
- ATP + Riboflavin <-> ADP + FMN + H+ in the cytosol. ATP:riboflavin 5'-phosphotransferase (EC 2.7.1.26), encoded by SVIR_RS07125.
- ATP + FMN -> PPi + FAD in the cytosol. ATP:FMN adenylyltransferase (EC 2.7.7.2), encoded by SVIR_RS07125.
- 3 H2O + GTP -> PPi + Formate + 3 H+ + 2,5-Diamino-6-(5'-phosphoribosylamino)-4-pyrimidineone in the cytosol. GTP 7,8-8,9-dihydrolase (diphosphate-forming) (EC 3.5.4.25), encoded by SVIR_RS19610 and SVIR_RS07660.
- H2O + H+ + 2,5-Diamino-6-(5'-phosphoribosylamino)-4-pyrimidineone -> NH3 + 5-Amino-6--5-phosphoribosylaminouracil in the cytosol. 2,5-Diamino-6-hydroxy-4-(5-phosphoribosylamino)-pyrimidine 2-aminohydrolase (EC 3.5.4.26), encoded by SVIR_RS07650.
- NADP + 5-Amino-6--5-phosphoribitylaminouracil <-> NADPH + H+ + 5-Amino-6--5-phosphoribosylaminouracil in the cytosol. 5-amino-6-(5-phosphoribitylamino)uracil:NADP+ 1'-oxidoreductase (EC 1.1.1.193), encoded by SVIR_RS07650.
- H2O + 5-Amino-6--5-phosphoribitylaminouracil -> Phosphate + 4--1-D-Ribitylamino-5-aminouracil in the cytosol. pyrimidine phosphatase (EC 3.1.3.-, 3.1.3.104), no gene assigned.

Subsystem: Riboflavin metabolism